Haemophilus influenzae Rd KW20 (ModelSEED/ProjectNotebooks): Fructose and mannose metabolism
Organism: Haemophilus influenzae Rd KW20
6 reactions and 6 genes.
The model file names no subsystems; reactions are grouped by the subsystem or pathway that their identifiers have in BiGG, VMH, KEGG or MetaCyc, so a group may be only a fragment of its pathway.

1. D-Fructose 1-phosphate D-glyceraldehyde-3-phosphate-lyase (rxn01870), EC 4.1.2.13
   D-fructose-1-phosphate ⇌ D-Glyceraldehyde + Glycerone-phosphate  (cytosol)
   Genes: peg_495

2. L-Fuculose-1-phosphate lactaldehyde-lyase (rxn01620), EC 4.1.2.17
   L-Fuculose1-phosphate ⇌ L-Lactaldehyde + Glycerone-phosphate  (cytosol)
   Genes: peg_580

3. ATP:D-fructose-1-phosphate 6-phosphotransferase (rxn01492), EC 2.7.1.56
   ATP + D-fructose-1-phosphate ⇌ ADP + D-fructose-1,6-bisphosphate  (cytosol)
   Genes: peg_421

4. D-Mannose 6-phosphate 1,6-phosphomutase (rxn01329), EC 5.4.2.8
   D-mannose-6-phosphate ⇌ D-Mannose1-phosphate  (cytosol)
   Genes: peg_709

5. L-Fucose ketol-isomerase (rxn02263), EC 5.3.1.25, 5.3.1.3
   L-Fucose ⇌ L-Fuculose  (cytosol)
   Genes: peg_583

6. ATP:L-fuculose 1-phosphotransferase (rxn02319), EC 2.7.1.51
   L-Fuculose + ATP ⇌ L-Fuculose1-phosphate + ADP  (cytosol)
   Genes: peg_582